SRR9222001.asm1 (Gibbons-Lab/2021_microbiome_course_data): Nucleotides and nucleic acids
Organism: an organism or community that the file does not name
8 reactions and 4 genes.
The model file names no subsystems; reactions are grouped by the subsystem or pathway that their identifiers have in BiGG, VMH, KEGG or MetaCyc, so a group may be only a fragment of its pathway.

reaction | equation | compartment | EC | gene rule | PMID
3  nucleotidase  3  AMP | 3 AMP + H2O <=> Adenosine + Phosphate | cytosol | 3.1.3.6 | k141_113_1 | -
3  nucleotidase  3  UMP | 3 UMP + H2O <=> Phosphate + Uridine | cytosol | 3.1.3.6 | k141_113_1 | -
3  nucleotidase  3  cMP | 3 CMP + H2O <=> Cytidine + Phosphate | cytosol | 3.1.3.6 | k141_113_1 | -
3  nucleotidase  guanosine 3  phosphate | Guanosine 3 phosphate + H2O <=> Guanosine + Phosphate | cytosol | 3.1.3.6 | k141_113_1 | -
Deoxycytidine kinase | ATP + Deoxycytidine => ADP + DCMP + H+ | cytosol | 2.7.1.145, 2.7.1.213, 2.7.1.74 | k141_291_469 | -
Phosphoribosylformylglycinamidine synthase | ATP + N2-Formyl-N1-(5-phospho-D-ribosyl)glycinamide + L-Glutamine + H2O => ADP + 2-(Formamido)-N1-(5-phospho-D-ribosyl)acetamidine + L-Glutamate + 2 H+ + Phosphate | cytosol | 6.3.5.3 | k141_154_46 | -
Phosphoribosylaminoimidazole synthetase | ATP + 2-(Formamido)-N1-(5-phospho-D-ribosyl)acetamidine => ADP + 5-amino-1-(5-phospho-D-ribosyl)imidazole + H+ + Phosphate | cytosol | 6.3.3.1 | k141_191_35 | -
Uricase | 2 H2O + O2 + Urate => Allantoin + CO2 + Hydrogen peroxide | cytosol | 1.7.3.3 | - | -